28449.59 (emmamglass/PATHGENN): Selenocompound metabolism
Organism: Neisseria subflava
5 reactions and 16 genes.
The model file names no subsystems; reactions are grouped by the subsystem or pathway that their identifiers have in BiGG, VMH, KEGG or MetaCyc, so a group may be only a fragment of its pathway.
Identifiers like hdl:HALDL1_09755 are KEGG genes, often of other species, which seem to stand in for this genome's matching genes.

1. Hydrogen selenide:NADP+ oxidoreductase (rxn32752_c), EC 1.8.1.-, 1.8.1.9
   3 NADPH + Selenite + 4 H+ <-> 3 NADP + Selenide + 3 H2O  (cytosol)
   Genes: hdl:HALDL1_09755 or chy:CHY_0560 or sali:L593_11230 or nfv:FAH67_02555

2. methaneselenol:NADP+ oxidoreductase (rxn16213_c), EC 1.8.1.9
   Methylselenic acid + 2 NADPH + 3 H+ <-> Methaneselenol + 2 H2O + 2 NADP  (cytosol)
   Genes: hdl:HALDL1_09755 or chy:CHY_0560 or sali:L593_11230 or nfv:FAH67_02555

3. ATP:selenate adenylyltransferase (rxn23129_c), EC 2.7.7.4
   Selenate + ATP <-> PPi + Adenylylselenate  (cytosol)
   Genes: pmob:HG718_01310 or lug:FPZ22_04235 or brk:CWS35_01960 or nmj:NM96_05725 or nmj:NM96_02000 or mee:DA075_27050 or rpt:Rpal_0824 or sno:Snov_3279 or taz:TREAZ_1731

4. Selenocystathionine L-homocysteine-lyase (deaminating) (rxn03379_c), EC 4.4.1.8
   Selenocystathionine + H2O <-> NH3 + Pyruvate + Selenohomocysteine  (cytosol)
   Genes: nsf:FAH66_03505

5. 5-methyltetrahydropteroyltri-L-glutamate:L-selenohomocysteine Se-methyltransferase (rxn16206_c), EC 2.1.1.13, 2.1.1.14
   5-Methyltetrahydropteroyltri-L-glutamate + Selenohomocysteine <-> Tetrahydropteroyltri-L-glutamate + Selenomethionine  (cytosol)
   Genes: daa:AKL17_2636 or ncz:NCTC10294_00869